Pathway: Degradation of aromatic compounds - Mycolicibacterium crocinum
KEGG pathway mcro01220
Organism: Mycolicibacterium crocinum (Prokaryotes > Bacteria > Actinomycetota > Mycolicibacterium)
Genes are placed on KEGG's reference pathway by orthology. The organism may not use every step.
Class: Pathway map

Microorganisms are known to be capable of degrading diverse chemical substances including man-made chemicals in the environment that are mostly aromatic compounds. This diagram illustrates combination patterns of reaction modules for biodegradation of aromatic compounds, consisting of three main types of ring dihydroxylation modules, followed by meta- or ortho-cleavage modules, together with an optional preprocessing module for converting methyl group to carboxyl group on the aromatic ring.

Trans-cinnamate degradation, trans-cinnamate => acetyl-CoA (module M00545, complete in this genome):
Step 1: trans-Cinnamate => cis-3-(3-Carboxyethenyl)-3,5-cyclohexadiene-1,2-diol. trans-Cinnamate + Oxygen + NADH + H+ <=> cis-3-(3-Carboxyethenyl)-3,5-cyclohexadiene-1,2-diol + NAD+ (R06783, EC 1.14.12.19). Catalysed by 3-phenylpropionate/trans-cinnamate dioxygenase ferredoxin reductase component: MI149_00530.
Step 2: cis-3-(3-Carboxyethenyl)-3,5-cyclohexadiene-1,2-diol => trans-2,3-Dihydroxycinnamate. Reaction R06785. No gene is listed for this step.
Step 3: From the substrate of step 1: trans-Cinnamate => trans-3-Hydroxycinnamate. Reaction R06781. No gene is listed for this step.
Step 4: trans-3-Hydroxycinnamate => trans-2,3-Dihydroxycinnamate. trans-3-Hydroxycinnamate + Oxygen + NADH + H+ <=> trans-2,3-Dihydroxycinnamate + H2O + NAD+ (R06787, EC 1.14.13.127). Catalysed by 3-(3-hydroxy-phenyl)propionate hydroxylase: MI149_09905, MI149_09945, MI149_21570.
Step 5: trans-2,3-Dihydroxycinnamate => 2-Hydroxy-6-ketononatrienedioate. trans-2,3-Dihydroxycinnamate + Oxygen <=> 2-Hydroxy-6-ketononatrienedioate (R06788, EC 1.13.11.16). Catalysed by 2,3-dihydroxyphenylpropionate 1,2-dioxygenase: MI149_21565.
Step 6: 2-Hydroxy-6-ketononatrienedioate => 2-Hydroxy-2,4-pentadienoate. 2-Hydroxy-6-ketononatrienedioate + H2O <=> 2-Hydroxy-2,4-pentadienoate + Fumarate (R06789, EC 3.7.1.14). Catalysed by 2-hydroxy-6-oxonona-2,4-dienedioate hydrolase: MI149_21575, MI149_21815.
Step 7: 2-Hydroxy-2,4-pentadienoate => 4-Hydroxy-2-oxopentanoate. 2-Hydroxy-2,4-pentadienoate + H2O <=> 4-Hydroxy-2-oxopentanoate (R02601, EC 4.2.1.80). Catalysed by 2-keto-4-pentenoate hydratase: MI149_09935, MI149_26170.
Step 8: 4-Hydroxy-2-oxopentanoate => Acetaldehyde. Acetaldehyde + Pyruvate <=> 4-Hydroxy-2-oxopentanoate (R00750, EC 4.1.3.39). Catalysed by 4-hydroxy 2-oxovalerate aldolase: dmpG (MI149_09925), dmpG (MI149_26160).
Step 9: Acetaldehyde => Acetyl-CoA. Acetaldehyde + CoA + NAD+ <=> Acetyl-CoA + NADH + H+ (R00228, EC 1.2.1.10). Catalysed by acetaldehyde dehydrogenase: MI149_09930, MI149_26165.

Phthalate degradation, phthalate => protocatechuate (module M00636, partly present):
Step 1: Phthalate => Phthalate 3,4-cis-dihydrodiol. Phthalate + Oxygen + NADH + H+ <=> Phthalate 3,4-cis-dihydrodiol + NAD+ (R09227, EC 1.14.12.-). Catalysed by phthalate 3,4-dioxygenase subunit alpha: MI149_00600; phthalate 3,4-dioxygenase subunit beta: MI149_00605; phthalate 3,4-dioxygenase ferredoxin reductase component: MI149_00625.
Step 2: Phthalate 3,4-cis-dihydrodiol => 3,4-Dihydroxyphthalate. Phthalate 3,4-cis-dihydrodiol + NAD+ <=> 3,4-Dihydroxyphthalate + NADH + H+ (R09228, EC 1.3.1.-). Catalysed by phthalate 3,4-cis-dihydrodiol dehydrogenase: hcaB (MI149_00615).
Step 3: 3,4-Dihydroxyphthalate => 3,4-Dihydroxybenzoate. Reaction R01634. No gene is listed for this step.

Further reactions:
2-Hydroxymuconate <=> gamma-Oxalocrotonate (R03966, EC 5.3.2.6). Catalysed by 4-oxalocrotonate tautomerase: MI149_19555.
2-Hydroxy-5-methyl-cis,cis-muconate <=> 2-Oxo-5-methyl-cis-muconate (R05389, EC 5.3.2.6). Catalysed by 4-oxalocrotonate tautomerase: MI149_19555.
2-Oxo-2,3-dihydrofuran-5-acetate => 3-Oxoadipate. 2-Oxo-2,3-dihydrofuran-5-acetate + H2O <=> 3-Oxoadipate (R02991, EC 3.1.1.24). Catalysed by 3-oxoadipate enol-lactonase / 4-carboxymuconolactone decarboxylase: pcaC (MI149_00570).
Benzene => Phenol. Benzene + Oxygen + NADH + H+ <=> Phenol + NAD+ + H2O (R10042, EC 1.14.13.244). Catalysed by phenol/toluene 2-monooxygenase (NADH) P3/A3: MI149_22730; phenol/toluene 2-monooxygenase (NADH) P2/A2: MI149_22720.
Phenol => Catechol. Phenol + Oxygen + NADH + H+ <=> Catechol + NAD+ + H2O (R10043, EC 1.14.13.244). Catalysed by phenol/toluene 2-monooxygenase (NADH) P3/A3: MI149_22730; phenol/toluene 2-monooxygenase (NADH) P2/A2: MI149_22720.
2-Hydroxycyclohexane-1-carbonyl-CoA => 2-Oxocyclohexane-1-carbonyl-CoA. 2-Hydroxycyclohexane-1-carbonyl-CoA + NAD+ <=> 2-Oxocyclohexane-1-carbonyl-CoA + NADH + H+ (R05582, EC 1.1.1.-). Catalysed by 2-hydroxycyclohexanecarboxyl-CoA dehydrogenase: MI149_11670, MI149_16555.
Succinate + 2-Hydroxy-2,4-pentadienoate => 2-Hydroxy-6-oxonona-2,4-diene-1,9-dioate. 2-Hydroxy-2,4-pentadienoate + Succinate <=> 2-Hydroxy-6-oxonona-2,4-diene-1,9-dioate + H2O (R02603, EC 3.7.1.14). Catalysed by 2-hydroxy-6-oxonona-2,4-dienedioate hydrolase: MI149_21575, MI149_21815.
3,4-Dihydroxybenzoate => 3-Carboxy-cis,cis-muconate. 3,4-Dihydroxybenzoate + Oxygen <=> 3-Carboxy-cis,cis-muconate (R01631, EC 1.13.11.3). Catalysed by protocatechuate 3,4-dioxygenase, alpha subunit: pcaG (MI149_00560), MI149_00745; protocatechuate 3,4-dioxygenase, beta subunit: pcaH (MI149_00555).
3-Carboxy-cis,cis-muconate => 2-Carboxy-2,5-dihydro-5-oxofuran-2-acetate. 2-Carboxy-2,5-dihydro-5-oxofuran-2-acetate <=> 3-Carboxy-cis,cis-muconate (R03307, EC 5.5.1.2). Catalysed by 3-carboxy-cis,cis-muconate cycloisomerase: MI149_00565.
2-Carboxy-2,5-dihydro-5-oxofuran-2-acetate => 2-Oxo-2,3-dihydrofuran-5-acetate. 2-Carboxy-2,5-dihydro-5-oxofuran-2-acetate <=> 2-Oxo-2,3-dihydrofuran-5-acetate + CO2 (R03470, EC 4.1.1.44). Catalysed by 4-carboxymuconolactone decarboxylase: MI149_13145, MI149_21900, MI149_25710, MI149_26765; 3-oxoadipate enol-lactonase / 4-carboxymuconolactone decarboxylase: pcaC.
Toluene => o-Cresol. Toluene + Oxygen + NADH + H+ <=> o-Cresol + NAD+ + H2O (R03560, EC 1.14.13.243). Catalysed by phenol/toluene 2-monooxygenase (NADH) P3/A3: MI149_22730; phenol/toluene 2-monooxygenase (NADH) P2/A2: MI149_22720.
o-Cresol => 2,3-Dihydroxytoluene. o-Cresol + Oxygen + NADH + H+ <=> 2,3-Dihydroxytoluene + NAD+ + H2O (R03608, EC 1.14.13.243). Catalysed by phenol/toluene 2-monooxygenase (NADH) P3/A3: MI149_22730; phenol/toluene 2-monooxygenase (NADH) P2/A2: MI149_22720.
Cyclohexanone => epsilon-Caprolactone. Cyclohexanone + Oxygen + NADPH + H+ <=> epsilon-Caprolactone + NADP+ + H2O (R02231, EC 1.14.13.22). Catalysed by cyclohexanone monooxygenase: MI149_17455, MI149_22925.
3,4-Dihydroxy-9,10-secoandrosta-1,3,5(10)-triene-9,17-dione => 3-Hydroxy-5,9,17-trioxo-4,5:9,10-disecoandrosta-1(10),2-dien-4-oate. 3,4-Dihydroxy-9,10-secoandrosta-1,3,5(10)-triene-9,17-dione + Oxygen <=> 3-Hydroxy-5,9,17-trioxo-4,5:9,10-disecoandrosta-1(10),2-dien-4-oate (R04597, EC 1.13.11.25). Catalysed by 3,4-dihydroxy-9,10-secoandrosta-1,3,5(10)-triene-9,17-dione 4,5-dioxygenase: bphC (MI149_15510), bphC (MI149_15560), MI149_26360.
3-Hydroxy-5,9,17-trioxo-4,5:9,10-disecoandrosta-1(10),2-dien-4-oate => 3-[(3aS,4S,7aS)-7a-Methyl-1,5-dioxo-octahydro-1H-inden-4-yl]propanoate. 3-Hydroxy-5,9,17-trioxo-4,5:9,10-disecoandrosta-1(10),2-dien-4-oate + H2O <=> 3-[(3aS,4S,7aS)-7a-Methyl-1,5-dioxo-octahydro-1H-inden-4-yl]propanoate + (2Z,4Z)-2-Hydroxyhexa-2,4-dienoate (R09883, EC 3.7.1.17). Catalysed by 4,5:9,10-diseco-3-hydroxy-5,9,17-trioxoandrosta-1(10),2-diene-4-oate hydrolase: MI149_09950.
Phenanthrene => (+)-cis-3,4-Dihydrophenanthrene-3,4-diol. Phenanthrene + NADH + H+ + Oxygen <=> (+)-cis-3,4-Dihydrophenanthrene-3,4-diol + NAD+ (R05843, EC 1.13.11.-). Catalysed by PAH dioxygenase large subunit: MI149_00710; PAH dioxygenase small subunit: MI149_00665, MI149_00705.
(+)-cis-3,4-Dihydrophenanthrene-3,4-diol => Phenanthrene-3,4-diol. (+)-cis-3,4-Dihydrophenanthrene-3,4-diol + NAD+ <=> Phenanthrene-3,4-diol + NADH + H+ (R04151, EC 1.3.1.49). Catalysed by cis-3,4-dihydrophenanthrene-3,4-diol dehydrogenase: hcaB (MI149_00510).
Phenanthrene-3,4-diol => 2-Hydroxy-2H-benzo[h]chromene-2-carboxylate. Phenanthrene-3,4-diol + Oxygen <=> 2-Hydroxy-2H-benzo[h]chromene-2-carboxylate (R05650, EC 1.13.11.-). Catalysed by extradiol dioxygenase: MI149_00640.
cis-4-(1'-Hydroxynaphth-2'-yl)-2-oxobut-3-enoate => 1-Hydroxy-2-naphthaldehyde. cis-4-(1'-Hydroxynaphth-2'-yl)-2-oxobut-3-enoate + H2O <=> 1-Hydroxy-2-naphthaldehyde + Pyruvate (R05648, EC 4.1.2.-). Catalysed by hydratase-aldolase: MI149_00650.
1-Hydroxy-2-naphthaldehyde => 1-Hydroxy-2-naphthoate. 1-Hydroxy-2-naphthaldehyde + NAD+ + H2O <=> 1-Hydroxy-2-naphthoate + NADH + H+ (R05649, EC 1.2.1.-). Catalysed by aldehyde dehydrogenase: MI149_00680.
3-(3-Hydroxyphenyl)propanoic acid => 3-(2,3-Dihydroxyphenyl)propanoate. 3-(3-Hydroxyphenyl)propanoic acid + Oxygen + NADH + H+ <=> 3-(2,3-Dihydroxyphenyl)propanoate + H2O + NAD+ (R06786, EC 1.14.13.127). Catalysed by 3-(3-hydroxy-phenyl)propionate hydroxylase: MI149_09905, MI149_09945, MI149_21570.
3-(2,3-Dihydroxyphenyl)propanoate => 2-Hydroxy-6-oxonona-2,4-diene-1,9-dioate. 3-(2,3-Dihydroxyphenyl)propanoate + Oxygen <=> 2-Hydroxy-6-oxonona-2,4-diene-1,9-dioate (R04376, EC 1.13.11.16). Catalysed by 2,3-dihydroxyphenylpropionate 1,2-dioxygenase: MI149_21565.
Phenylpropanoate => cis-3-(Carboxy-ethyl)-3,5-cyclo-hexadiene-1,2-diol. Phenylpropanoate + Oxygen + NADH + H+ <=> cis-3-(Carboxy-ethyl)-3,5-cyclo-hexadiene-1,2-diol + NAD+ (R06782, EC 1.14.12.19). Catalysed by 3-phenylpropionate/trans-cinnamate dioxygenase ferredoxin reductase component: MI149_00530.
1-Hydroxymethylnaphthalene => 1-Naphthaldehyde. 1-Hydroxymethylnaphthalene + NAD+ <=> 1-Naphthaldehyde + NADH + H+ (R06917, EC 1.1.1.1). Catalysed by S-(hydroxymethyl)glutathione dehydrogenase / alcohol dehydrogenase: MI149_25760; alcohol dehydrogenase, propanol-preferring: MI149_16945, adhP (MI149_24900).
(2-Naphthyl)methanol => 2-Naphthaldehyde. (2-Naphthyl)methanol + NAD+ <=> 2-Naphthaldehyde + NADH + H+ (R06927, EC 1.1.1.1). Catalysed by S-(hydroxymethyl)glutathione dehydrogenase / alcohol dehydrogenase: MI149_25760; alcohol dehydrogenase, propanol-preferring: MI149_16945, adhP.

Modules complete in this genome:
Trans-cinnamate degradation, trans-cinnamate => acetyl-CoA (M00545)
